Cardiolipin Biosynthesis CL(14:0/22:5(4Z,7Z,10Z,13Z,16Z)/18:2(9Z,12Z)/18:4(6Z,9Z,12Z,15Z)) (SMP0202520)

Organism: Homo sapiens
Category: Metabolic

Description:
Cardiolipin (CL) is an important component of the inner mitochondrial membrane where it constitutes about 20% of the total lipid composition. It is essential for the optimal function of numerous enzymes that are involved in mitochondrial energy metabolism (Wikipedia). Cardiolipin biosynthesis occurs mainly in the mitochondria, but there also exists an alternative synthesis route for CDP-diacylglycerol that takes place in the endoplasmic reticulum. This second route may supplement this pathway. All membrane-localized enzymes are coloured dark green in the image. First, dihydroxyacetone phosphate (or glycerone phosphate) from glycolysis is used by the cytosolic enzyme glycerol-3-phosphate dehydrogenase [NAD(+)] to synthesize sn-glycerol 3-phosphate. Second, the mitochondrial outer membrane enzyme glycerol-3-phosphate acyltransferase esterifies an acyl-group to the sn-1 position of sn-glycerol 3-phosphate to form 1-acyl-sn-glycerol 3-phosphate (lysophosphatidic acid or LPA). Third, the enzyme 1-acyl-sn-glycerol-3-phosphate acyltransferase converts LPA into phosphatidic acid (PA or 1,2-diacyl-sn-glycerol 3-phosphate) by esterifying an acyl-group to the sn-2 position of the glycerol backbone. PA is then transferred to the inner mitochondrial membrane to continue cardiolipin synthesis. Fourth, magnesium-dependent phosphatidate cytidylyltransferase catalyzes the conversion of PA into CDP-diacylglycerol. Fifth, CDP-diacylglycerol--glycerol-3-phosphate 3-phosphatidyltransferase synthesizes phosphatidylglycerophosphate (PGP). Sixth, phosphatidylglycerophosphatase and protein-tyrosine phosphatase dephosphorylates PGP to form phosphatidylglycerol (PG). Last, cardiolipin synthase catalyzes the synthesis of cardiolipin by transferring a phosphatidyl group from a second CDP-diacylglycerol to PG. It requires a divalent metal cation cofactor.

Reactions among these elements:
1. Dihydroxyacetone phosphate + NADH => Glycerol 3-phosphate + NAD; enzyme: Glycerol-3-phosphate dehydrogenase [NAD(+)], cytoplasmic (GPD1)
2. Tetradecanoyl-CoA  + Glycerol 3-phosphate => Coenzyme A + LysoPA(14:0/0:0); enzyme: Glycerol-3-phosphate acyltransferase (GPAM), glycerol-3-phosphate acyltransferase
3. LysoPA(14:0/0:0) + Osbondoyl-CoA => Coenzyme A + PA(14:0/22:5(4Z,7Z,10Z,13Z,16Z)); enzyme: 1-Acyl-sn-glycerol-3-phosphate acyltransferase epsilon

Proteins:
Glycerol-3-phosphate dehydrogenase [NAD(+)], cytoplasmic (GPD1, P21695); 1-Acyl-sn-glycerol-3-phosphate acyltransferase epsilon (AGPAT5, Q9NUQ2); Phosphatidate cytidylyltransferase 2 (CDS2, O95674); CDP-diacylglycerol--glycerol-3-phosphate 3-phosphatidyltransferase, mitochondrial (PGS1, Q32NB8); Phosphatidylglycerophosphatase and protein-tyrosine phosphatase 1 (PTPMT1, Q8WUK0); Cardiolipin synthase (CRLS1, Q9UJA2); Glycerol-3-phosphate acyltransferase

Genes in the diagram:
GPAM

Metabolites:
Coenzyme A; Cytidine monophosphate; Cytidine triphosphate; Dihydroxyacetone phosphate; Glycerol 3-phosphate; Hydrogen Ion; LysoPA(14:0/0:0); NAD; NADH; Osbondoyl-CoA; PA(14:0/22:5(4Z,7Z,10Z,13Z,16Z)); PG(16:0/16:0); Phosphate; Pyrophosphate; Tetradecanoyl-CoA ; Water

References:
PMID 16678169, PMID 21173190, PMID 22409430, PMID 18238778, PMID 24549054, PMID 7772607, PMID 14702039, PMID 17974005